Cardiolipin Biosynthesis CL(20:2(11Z,14Z)/18:2(9Z,12Z)/16:1(9Z)/22:5(7Z,10Z,13Z,16Z,19Z)) (SMP0242517)

Organism: Homo sapiens
Category: Metabolite Pathway / Metabolic

Description:
Cardiolipin (CL) is an important component of the inner mitochondrial membrane where it constitutes about 20% of the total lipid composition. It is essential for the optimal function of numerous enzymes that are involved in mitochondrial energy metabolism (Wikipedia). Cardiolipin biosynthesis occurs mainly in the mitochondria, but there also exists an alternative synthesis route for CDP-diacylglycerol that takes place in the endoplasmic reticulum. This second route may supplement this pathway. All membrane-localized enzymes are coloured dark green in the image. First, dihydroxyacetone phosphate (or glycerone phosphate) from glycolysis is used by the cytosolic enzyme glycerol-3-phosphate dehydrogenase [NAD(+)] to synthesize sn-glycerol 3-phosphate. Second, the mitochondrial outer membrane enzyme glycerol-3-phosphate acyltransferase esterifies an acyl-group to the sn-1 position of sn-glycerol 3-phosphate to form 1-acyl-sn-glycerol 3-phosphate (lysophosphatidic acid or LPA). Third, the enzyme 1-acyl-sn-glycerol-3-phosphate acyltransferase converts LPA into phosphatidic acid (PA or 1,2-diacyl-sn-glycerol 3-phosphate) by esterifying an acyl-group to the sn-2 position of the glycerol backbone. PA is then transferred to the inner mitochondrial membrane to continue cardiolipin synthesis. Fourth, magnesium-dependent phosphatidate cytidylyltransferase catalyzes the conversion of PA into CDP-diacylglycerol. Fifth, CDP-diacylglycerol--glycerol-3-phosphate 3-phosphatidyltransferase synthesizes phosphatidylglycerophosphate (PGP). Sixth, phosphatidylglycerophosphatase and protein-tyrosine phosphatase dephosphorylates PGP to form phosphatidylglycerol (PG). Last, cardiolipin synthase catalyzes the synthesis of cardiolipin by transferring a phosphatidyl group from a second CDP-diacylglycerol to PG. It requires a divalent metal cation cofactor.

Reactions among these elements:
1. Dihydroxyacetone phosphate + NADH => Glycerol 3-phosphate + NAD; catalysed by Glycerol-3-phosphate dehydrogenase [NAD(+)], cytoplasmic (GPD1)
2. Eicosadienoyl-CoA + Glycerol 3-phosphate => Coenzyme A + LysoPA(20:2(11Z,14Z)/0:0); catalysed by Glycerol-3-phosphate acyltransferase (GPAM)
3. LysoPA(20:2(11Z,14Z)/0:0) + Linoleoyl-CoA => PA(20:2(11Z,14Z)/18:2(9Z,12Z)) + Coenzyme A; catalysed by 1-Acyl-sn-glycerol-3-phosphate acyltransferase epsilon (AGPAT5)
4. Cytidine triphosphate + PA(20:2(11Z,14Z)/18:2(9Z,12Z)) => Pyrophosphate + CDP-DG(20:2(11Z,14Z)/18:2(9Z,12Z)); catalysed by Phosphatidate cytidylyltransferase 2 (CDS2)
5. CDP-DG(20:2(11Z,14Z)/18:2(9Z,12Z)) + Glycerol 3-phosphate => PGP(20:2(11Z,14Z)/18:2(9Z,12Z)) + Cytidine monophosphate; catalysed by CDP-diacylglycerol--glycerol-3-phosphate 3-phosphatidyltransferase, mitochondrial (PGS1)

Proteins:
Glycerol-3-phosphate dehydrogenase [NAD(+)], cytoplasmic (GPD1, P21695); 1-Acyl-sn-glycerol-3-phosphate acyltransferase epsilon (AGPAT5, Q9NUQ2); Phosphatidate cytidylyltransferase 2 (CDS2, O95674); CDP-diacylglycerol--glycerol-3-phosphate 3-phosphatidyltransferase, mitochondrial (PGS1, Q32NB8); Phosphatidylglycerophosphatase and protein-tyrosine phosphatase 1 (PTPMT1, Q8WUK0); Cardiolipin synthase (CRLS1, Q9UJA2); Glycerol-3-phosphate acyltransferase

Genes in the diagram:
GPAM

Metabolites:
CDP-DG(16:1(9Z)/22:5(7Z,10Z,13Z,16Z,19Z)); CDP-DG(20:2(11Z,14Z)/18:2(9Z,12Z)); Coenzyme A; Cytidine monophosphate; Cytidine triphosphate; Dihydroxyacetone phosphate; Eicosadienoyl-CoA; Glycerol 3-phosphate; Hydrogen Ion; Linoleoyl-CoA; LysoPA(20:2(11Z,14Z)/0:0); NAD; NADH; PA(20:2(11Z,14Z)/18:2(9Z,12Z)); PG(16:0/16:0); PGP(20:2(11Z,14Z)/18:2(9Z,12Z)); Phosphate; Pyrophosphate; Water

References:
PMID 16678169, PMID 21173190, PMID 22409430, PMID 18238778, PMID 24549054, PMID 7772607, PMID 14702039, PMID 17974005